SRR9220692.asm1 (Gibbons-Lab/2021_microbiome_course_data): Pentose and glucuronate interconversions
Organism: an organism or community that the file does not name
6 reactions and 3 genes.
The model file names no subsystems; reactions are grouped by the subsystem or pathway that their identifiers have in BiGG, VMH, KEGG or MetaCyc, so a group may be only a fragment of its pathway.

reaction | equation | compartment | EC | gene rule | PMID
ABFA: Alpha-N-arabinofuranosidase | Alpha-L-Arabinan (3 subunits) + 2 H2O -> 3 L-Arabinose | extracellular space | - | k141_19_3 | -
ABTpp2: D-arabinitol transport in via proton symporter | D-Arabitol [extracellular space] + H+ [extracellular space] -> D-Arabitol [cytosol] + H+ [cytosol] | several | - | k141_17_258 | -
ABTDG: D-arabitol dehydrogenase | D-Arabitol + NAD+ <-> H+ + NADH + D-Xylulose | cytosol | 1.1.1.11 | - | -
ARABR: Arabinose reductase | L-Arabinose + H+ + NADPH -> L Arabinitol + NADP+ | cytosol | 1.1.1.2, 1.1.1.21 | k141_22_5 | -
Rbtt2: Ribitol transport in via proton symporter | H+ [extracellular space] + Ribitol [extracellular space] -> H+ [cytosol] + Ribitol [cytosol] | several | - | k141_17_258 | -
RBTDG: Ribitol dehydrogenase | NAD+ + Ribitol <-> H+ + NADH + D-Ribulose | cytosol | 1.1.1.56 | - | -

Genes: k141_19_3, k141_17_258, k141_22_5